Pentose phosphate pathway in Homo sapiens
Subsystem of blankName (saracardoso/Metabolic_Models), a genome-scale metabolic model of Homo sapiens. It holds 29 reactions and 29 genes.

reaction | equation | compartment | EC | gene rule | PMID
MAR04351 | ribose-5-phosphate ⇌ ribulose-5-phosphate | endoplasmic reticulum | 5.3.1.6 | RPIA | 14690456, 14988808, 15234337, 2843500
MAR04354 | ribose-1-phosphate ⇌ ribose-5-phosphate | cytosol | 5.4.2.2, 5.4.2.7 | PGM1 or PGM2 | 14953458, 3023765, 5769188, 8050998
MAR04052 | ATP + ribose-5-phosphate → AMP + H+ + PRPP | cytosol | 2.7.6.1 | PRPS2 or PRPS1 or PRPS1L1 | 11101685, 7572345
MAR04350 | ADP + H+ + ribose-5-phosphate ⇌ ATP + ribose | cytosol | 2.7.1.15 | BABAM2 or RBKS | 13295274, 17618002
MAR04841 | H+ + NADH + ribose ⇌ NAD+ + ribitol | cytosol | 1.2.1.5 | ALDH3B1 or ALDH3A1 or ALDH3B2 or ALDH1A3 | 15234337
MAR04352 | ribose-5-phosphate ⇌ ribulose-5-phosphate | cytosol | 5.3.1.6 | RPIA | 14690456, 14988808, 15234337, 2843500
Ribulose 5-Phosphate 3-Epimerase | 2 ribulose-5-phosphate ⇌ 2 D-xylulose-5-phosphate | cytosol | 5.1.3.1 | RPE | 4382012, 13575411
MAR04404 | D-xylulose-5-phosphate + erythrose-4-phosphate ⇌ fructose-6-phosphate + GAP | cytosol | 2.2.1.1 | TKTL1 or TKTL2 or TKT | 234468, 2495942, 2843500, 3089282, 5141430, 7115375, 7154948, 9924800
MAR04565 | GAP + sedoheptulose-7-phosphate ⇌ erythrose-4-phosphate + fructose-6-phosphate | cytosol | 2.2.1.2 | TALDO1 | 8549825
MAR04398 | 2-deoxy-D-ribose-5-phosphate ⇌ acetaldehyde + GAP | cytosol | 4.1.2.4 | DERA | 4989681, 9226884
MAR04501 | D-xylulose-5-phosphate + ribose-5-phosphate ⇌ GAP + sedoheptulose-7-phosphate | cytosol | 2.2.1.1 | TKTL1 or TKTL2 or TKT | 13385248, 2495942
MAR04567 | ADP + H+ + sedoheptulose-1,7-bisphosphate ⇌ ATP + sedoheptulose-7-phosphate | cytosol | 2.7.1.11 | PFKP or PFKL or PFKM | 4084320, 4272358
MAR04568 | H+ + sedoheptulose-1,7-bisphosphate + UDP ⇌ sedoheptulose-7-phosphate + UTP | cytosol | 2.7.1.11 | PFKP or PFKL or PFKM | 11945275
MAR04477 | D-xylulose-5-phosphate → ribulose-5-phosphate | cytosol | 5.1.3.1 | RPE or RPEL1 | 15234337, 234468, 2843500 Closed in the default model.
MAR04710 | 2-deoxy-D-ribose-1-phosphate → 2-deoxy-D-ribose-5-phosphate | cytosol | 5.4.2.7 | PGM2 or ST20 | 3023765 Closed in the default model.
MAR08074 | ATP + deoxyribose → 2-deoxy-D-ribose-5-phosphate + ADP + H+ | cytosol | 2.7.1.15 | BABAM2 or RBKS | -
L-Arabinitol 4-Dehydrogenase | NAD+ + D-Arabitol ⇌ H+ + L-xylulose + NADH | cytosol | 3.1.1.4 | - | 16435225
Hydrolysis of Glycylphenylalanine | H2O + Glycyl-Phenylalanine → glycine + phenylalanine | cytosol | - | - | - Closed in the default model.
MAR04304 | glucose-6-phosphate + NADP+ → glucono-1,5-lactone-6-phosphate + H+ + NADPH | endoplasmic reticulum | 1.1.1.49 | G6PD | 15774558, 16756494, 2753047, 4169027
MAR04623 | glucono-1,5-lactone-6-phosphate + H2O → 6-phospho-D-gluconate + H+ | endoplasmic reticulum | 3.1.1.31 | H6PD or PGLS | 3858849, 3932573, 6852020, 971315
MAR04473 | 6-phospho-D-gluconate + NADP+ → CO2 + NADPH + ribulose-5-phosphate | endoplasmic reticulum | 1.1.1.44 | PGD | 12398160, 1504088, 15558954, 16756494, 2753047, 3943305, 6212636, 7194116, 7225115, 7623792
MAR08653 | glucono-1,5-lactone-6-phosphate + H+ + NADH ⇌ glucose-6-phosphate + NAD+ | endoplasmic reticulum | 3.1.1.31 | H6PD or PGLS | -
MAR04306 | glucono-1,5-lactone-6-phosphate + H+ + NADPH → glucose-6-phosphate + NADP+ | cytosol | 1.1.1.49 | G6PD | 15774558, 16756494, 2753047, 4169027 Closed in the default model.
Glucose 6-Phosphate Dehydrogenase | 3 glucose-6-phosphate + 3 NADP+ → 3 glucono-1,5-lactone-6-phosphate + 3 H+ + 3 NADPH | cytosol | - | G6PD | 4382012, 13575411
MAR04625 | glucono-1,5-lactone-6-phosphate + H2O → 6-phospho-D-gluconate + H+ | cytosol | 3.1.1.31 | H6PD or PGLS | 3858849, 3932573, 6852020, 971315 Closed in the default model.
MAR04474 | 6-phospho-D-gluconate + NADP+ → CO2 + NADPH + ribulose-5-phosphate | cytosol | 1.1.1.44 | PGD | 12398160, 1504088, 15558954, 16756494, 2753047, 3943305, 6212636, 7194116, 7225115, 7623792
MAR04476 | 6-phospho-D-gluconate + ADP + H+ ⇌ ATP + D-gluconic acid | cytosol | 2.3.1.57 | SAT1 or SAT2 | 10978316
Phosphogluconate Dehydrogenase | 3 6-phospho-D-gluconate + 3 NADP+ → 3 CO2 + 3 NADPH + 3 ribulose-5-phosphate | cytosol | 1.1.1.44 | PGD | 4382012, 13575411
6-Phosphogluconolactonase | 3 glucono-1,5-lactone-6-phosphate + 3 H2O → 3 6-phospho-D-gluconate + 3 H+ | cytosol | 3.1.1.31 | PGLS | 4382012, 13575411

Genes: PRPS2, PRPS1, PRPS1L1, G6PD, BABAM2, RBKS, RPIA, PGM1, PGM2, DERA, TKTL1, TKTL2, TKT, PGD, SAT1, SAT2, RPE, RPEL1, TALDO1, PFKP, PFKL, PFKM, H6PD, PGLS, ST20, ALDH3B1, ALDH3A1, ALDH3B2, ALDH1A3